Cardiolipin Biosynthesis CL(16:0/18:1(11Z)/18:1(11Z)/18:2(9Z,12Z)) (SMP0068617, PW069630)

Organism: Mus musculus
Category: Metabolic

Description
Cardiolipin (CL) is an important component of the inner mitochondrial membrane where it constitutes about 20% of the total lipid composition. It is essential for the optimal function of numerous enzymes that are involved in mitochondrial energy metabolism (Wikipedia). Cardiolipin biosynthesis occurs mainly in the mitochondria, but there also exists an alternative synthesis route for CDP-diacylglycerol that takes place in the endoplasmic reticulum. This second route may supplement this pathway. All membrane-localized enzymes are coloured dark green in the image. First, dihydroxyacetone phosphate (or glycerone phosphate) from glycolysis is used by the cytosolic enzyme glycerol-3-phosphate dehydrogenase [NAD(+)] to synthesize sn-glycerol 3-phosphate. Second, the mitochondrial outer membrane enzyme glycerol-3-phosphate acyltransferase esterifies an acyl-group to the sn-1 position of sn-glycerol 3-phosphate to form 1-acyl-sn-glycerol 3-phosphate (lysophosphatidic acid or LPA). Third, the enzyme 1-acyl-sn-glycerol-3-phosphate acyltransferase converts LPA into phosphatidic acid (PA or 1,2-diacyl-sn-glycerol 3-phosphate) by esterifying an acyl-group to the sn-2 position of the glycerol backbone. PA is then transferred to the inner mitochondrial membrane to continue cardiolipin synthesis. Fourth, magnesium-dependent phosphatidate cytidylyltransferase catalyzes the conversion of PA into CDP-diacylglycerol. Fifth, CDP-diacylglycerol--glycerol-3-phosphate 3-phosphatidyltransferase synthesizes phosphatidylglycerophosphate (PGP). Sixth, phosphatidylglycerophosphatase and protein-tyrosine phosphatase dephosphorylates PGP to form phosphatidylglycerol (PG). Last, cardiolipin synthase catalyzes the synthesis of cardiolipin by transferring a phosphatidyl group from a second CDP-diacylglycerol to PG. It requires a divalent metal cation cofactor.

Reactions and transport
1. NADH + Dihydroxyacetone phosphate + Hydrogen Ion => NAD + Glycerol 3-phosphate; catalysed by Glycerol-3-phosphate dehydrogenase [NAD(+)], cytoplasmic (Gpd1)
2. Palmityl-CoA + Glycerol 3-phosphate => Coenzyme A + LPA(16:0/0:0); catalysed by Glycerol-3-phosphate acyltransferase 1, mitochondrial (Gpam)
3. LPA(16:0/0:0) + cis-Vaccenoyl-CoA => Coenzyme A + PA(16:0/18:1(11Z)); catalysed by 1-acyl-sn-glycerol-3-phosphate acyltransferase epsilon (Agpat5)
4. Transport: PA(16:0/18:1(11Z)) [Mitochondrial Outer Membrane] => PA(16:0/18:1(11Z)) [Mitochondrial Inner Membrane]
5. Cytidine triphosphate + PA(16:0/18:1(11Z)) => CDP-DG(16:0/18:1(11Z)) + Pyrophosphate; catalysed by Phosphatidate cytidylyltransferase 2 (Cds2); EC 2.7.7.41
6. CDP-DG(16:0/18:1(11Z)) + Glycerol 3-phosphate => Cytidine monophosphate + PGP(16:0/18:1(11Z)); catalysed by CDP-diacylglycerol--glycerol-3-phosphate 3-phosphatidyltransferase, mitochondrial (Pgs1); EC 2.7.8.5
7. Water + PGP(16:0/18:1(11Z)) => PG(16:0/18:1(11Z)) + Phosphate; catalysed by Phosphatidylglycerophosphatase and protein-tyrosine phosphatase 1 (Ptpmt1)
8. PG(16:0/18:1(11Z)) + CDP-DG(18:1(11Z)/18:2(9Z,12Z)) => Cytidine monophosphate + CL(16:0/18:1(11Z)/18:1(11Z)/18:2(9Z,12Z)); catalysed by Cardiolipin synthase (CMP-forming) (Crls1)

Linked pathways
Glycolysis via Dihydroxyacetone phosphate

Proteins
Glycerol-3-phosphate acyltransferase 1, mitochondrial (Gpam, Q61586); Phosphatidylglycerophosphatase and protein-tyrosine phosphatase 1 (Ptpmt1, Q66GT5); CDP-diacylglycerol--glycerol-3-phosphate 3-phosphatidyltransferase, mitochondrial (Pgs1, Q8BHF7); Phosphatidate cytidylyltransferase 2 (Cds2, Q99L43); 1-acyl-sn-glycerol-3-phosphate acyltransferase epsilon (Agpat5, Q9D1E8); Cardiolipin synthase (CMP-forming) (Crls1, Q80ZM8); Glycerol-3-phosphate dehydrogenase [NAD(+)], cytoplasmic (Gpd1, P13707)

Metabolites
CDP-DG(16:0/18:1(11Z)); CDP-DG(18:1(11Z)/18:2(9Z,12Z)); CL(16:0/18:1(11Z)/18:1(11Z)/18:2(9Z,12Z)); Coenzyme A; Cytidine monophosphate; Cytidine triphosphate; Dihydroxyacetone phosphate; Glycerol 3-phosphate; Hydrogen Ion; LPA(16:0/0:0); NAD; NADH; PA(16:0/18:1(11Z)); PG(16:0/18:1(11Z)); PGP(16:0/18:1(11Z)); Palmityl-CoA; Phosphate; Pyrophosphate; Water; cis-Vaccenoyl-CoA